GCA_000018045.1 (dienerlab/2026_strain_course): L-alanine degradation I
Organism: an organism or community that the file does not name
6 reactions and 9 genes.

reaction | equation | compartment | EC | gene rule | PMID
alanine racemase | L-Alanine <-> D-Alanine | cytosol | 5.1.1.10, 5.1.1.1 | CP000822_1_1356 or CP000822_1_2877 or CP000822_1_3213 or CP000822_1_3504 or CP000822_1_3660 or CP000822_1_3774 or CP000822_1_4137 or CP000822_1_999 | -
glutamine racemase | L-Glutamine <-> D-Glutamine | cytosol | 5.1.1.10, 5.1.1.1 | CP000822_1_1356 or CP000822_1_2877 or CP000822_1_3213 or CP000822_1_3504 or CP000822_1_3660 or CP000822_1_3774 or CP000822_1_4137 or CP000822_1_728 or CP000822_1_999 | -
serine racemase | L-Serine <-> D-Serine | cytosol | 5.1.1.10, 5.1.1.1 | CP000822_1_1356 or CP000822_1_2877 or CP000822_1_3213 or CP000822_1_3504 or CP000822_1_3660 or CP000822_1_3774 or CP000822_1_4137 or CP000822_1_728 or CP000822_1_999 | -
ornithine racemase | Ornithine <-> D-Ornithine | cytosol | 5.1.1.10, 5.1.1.1 | CP000822_1_1356 or CP000822_1_2877 or CP000822_1_3213 or CP000822_1_3504 or CP000822_1_3660 or CP000822_1_3774 or CP000822_1_4137 or CP000822_1_728 or CP000822_1_999 | -
2-Amino-3-mercaptopropionic acid racemase | L-Cysteine <-> D-Cysteine | cytosol | 5.1.1.10, 5.1.1.1 | CP000822_1_1356 or CP000822_1_2877 or CP000822_1_3213 or CP000822_1_3504 or CP000822_1_3660 or CP000822_1_3774 or CP000822_1_4137 or CP000822_1_728 or CP000822_1_999 | -
amino-acid racemase | L-Amino acid <-> D-Amino acid | cytosol | 5.1.1.10, 5.1.1.1 | CP000822_1_1356 or CP000822_1_2877 or CP000822_1_3213 or CP000822_1_3504 or CP000822_1_3660 or CP000822_1_3774 or CP000822_1_4137 or CP000822_1_728 or CP000822_1_999 | -